EMBL GEMs Lactobacillus rogosae ATCC 27753: Cofactor and Prosthetic Group Biosynthesis
Organism: Lactobacillus rogosae ATCC 27753
76 reactions and 55 genes.
The model file names no subsystems; reactions are grouped by the subsystem or pathway that their identifiers have in BiGG, VMH, KEGG or MetaCyc, so a group may be only a fragment of its pathway.

- Chorismate + L-Glutamine → 4-amino-4-deoxychorismate + L-Glutamate in the cytosol. 4-amino-4-deoxychorismate synthase (EC 2.6.1.85), encoded by WP_090139794.1 and WP_090139796.1.
- 4-amino-4-deoxychorismate → 4-Aminobenzoate + H+ + Pyruvate in the cytosol. 4-aminobenzoate synthase (EC 4.1.3.38), no gene assigned.
- 4-Aminobenzoate + 6-hydroxymethyl-dihydropterin pyrophosphate → Dihydropteroate + Diphosphate in the cytosol. Dihydropteroate synthase (EC 2.5.1.15), no gene assigned.
- ATP + Dihydropteroate + L-Glutamate → ADP + 7,8-Dihydrofolate + H+ + Phosphate in the cytosol. Dihydrofolate synthase (EC 6.3.2.17), encoded by WP_090140903.1.
- 7,8-Dihydrofolate + H+ + NADPH ⇌ NADP+ + 5,6,7,8-Tetrahydrofolate in the cytosol. Dihydrofolate reductase (EC 1.5.1.3), encoded by WP_022502292.1.
- Glyceraldehyde 3-phosphate + H+ + Pyruvate → CO2 + 1-deoxy-D-xylulose 5-phosphate in the cytosol. 1-deoxy-D-xylulose 5-phosphate synthase (EC 2.2.1.7), encoded by WP_055174851.1.
- 1-deoxy-D-xylulose 5-phosphate + H+ + NADPH → 2-C-methyl-D-erythritol 4-phosphate + NADP+ in the cytosol. 1-deoxy-D-xylulose reductoisomerase (EC 1.1.1.267), encoded by WP_055174431.1.
- 2-C-methyl-D-erythritol 4-phosphate + CTP + H+ → 4-(cytidine 5'-diphospho)-2-C-methyl-D-erythritol + Diphosphate in the cytosol. 2-C-methyl-D-erythritol 4-phosphate cytidylyltransferase (EC 2.7.7.60), encoded by WP_022503033.1.
- 4-(cytidine 5'-diphospho)-2-C-methyl-D-erythritol + ATP → 2-phospho-4-(cytidine 5'-diphospho)-2-C-methyl-D-erythritol + ADP + H+ in the cytosol. 4-(cytidine 5'-diphospho)-2-C-methyl-D-erythritol kinase (EC 2.7.1.148), encoded by WP_022502389.1.
- 2-phospho-4-(cytidine 5'-diphospho)-2-C-methyl-D-erythritol → 2-C-methyl-D-erythritol 2,4-cyclodiphosphate + CMP in the cytosol. 2-C-methyl-D-erythritol 2,4-cyclodiphosphate synthase (EC 4.6.1.12), encoded by WP_022502770.1.
- 2-C-methyl-D-erythritol 2,4-cyclodiphosphate + NADH → 1-hydroxy-2-methyl-2-(E)-butenyl 4-diphosphate + H2O + NAD+ in the cytosol. 2C-methyl-D-erythritol 2,4 cyclodiphosphate dehydratase, encoded by WP_022502666.1.
- H+ + 1-hydroxy-2-methyl-2-(E)-butenyl 4-diphosphate + NADH → Dimethylallyl diphosphate + H2O + NAD+ in the cytosol. 1-hydroxy-2-methyl-2-(E)-butenyl 4-diphosphate reductase (dmpp) (EC 1.17.1.2), encoded by WP_022502003.1 or WP_090140644.1.
- Dimethylallyl diphosphate + Isopentenyl diphosphate → Geranyl diphosphate + Diphosphate in the cytosol. Dimethylallyltranstransferase (EC 2.5.1.1), encoded by WP_022503179.1.
- Geranyl diphosphate + Isopentenyl diphosphate → Farnesyl diphosphate + Diphosphate in the cytosol. Geranyltranstransferase (EC 2.5.1.10), encoded by WP_022503179.1.
- Farnesyl diphosphate + 5 Isopentenyl diphosphate → All-trans-Octaprenyl diphosphate + 5 Diphosphate in the cytosol. Octaprenyl pyrophosphate synthase (EC 2.5.1.90), no gene assigned.
- 1,4-Dihydroxy-2-naphthoate + All-trans-Octaprenyl diphosphate → 2-Demethylmenaquinone 8 + CO2 + H+ + Diphosphate in the cytosol. 1,4-dihydroxy-2-naphthoate octaprenyltransferase, no gene assigned.
- 2-Demethylmenaquinone 8 + S-Adenosyl-L-methionine → S-Adenosyl-L-homocysteine + H+ + Menaquinone 8 in the cytosol. S-adenosylmethione:2-demethylmenaquinone methyltransferase, no gene assigned.
- L-Aspartate + Menaquinone 8 → H+ + Iminoaspartate + Menaquinol 8 in the cytosol. L-aspartate oxidase, no gene assigned.
- Dihydroxyacetone phosphate + Iminoaspartate → 2 H2O + Phosphate + Quinolinate in the cytosol. Quinolinate synthase (EC 2.5.1.72), encoded by WP_090139473.1.
- 2 H+ + 5-Phospho-alpha-D-ribose 1-diphosphate + Quinolinate → CO2 + Nicotinate D-ribonucleotide + Diphosphate in the cytosol. Nicotinate-nucleotide diphosphorylase (carboxylating) (EC 2.4.2.19), encoded by WP_090139478.1.
- Farnesyl diphosphate + 8 Isopentenyl diphosphate → 8 Diphosphate + Undecaprenyl diphosphate in the cytosol. Undecaprenyl diphosphate synthase (EC 2.5.1, 2.5.1.31, 2.5.1.), encoded by WP_022502670.1.
- Isopentenyl diphosphate ⇌ Dimethylallyl diphosphate in the cytosol. Isopentenyl-diphosphate D-isomerase (EC 5.3.3.2), encoded by WP_022502879.1.
- H+ + 1-hydroxy-2-methyl-2-(E)-butenyl 4-diphosphate + NADH → H2O + Isopentenyl diphosphate + NAD+ in the cytosol. 1-hydroxy-2-methyl-2-(E)-butenyl 4-diphosphate reductase (ipdp) (EC 1.17.1.2), encoded by WP_022502003.1 or WP_090140644.1.
- ATP + L-Cysteine + 1-deoxy-D-xylulose 5-phosphate + L-Tyrosine → 4-Methyl-5-(2-phosphoethyl)-thiazole + L-Alanine + AMP + CO2 + H+ + H2O + Diphosphate + 4-Hydroxy-benzyl alcohol in the cytosol. Thiazole phosphate synthesis, encoded by WP_022501877.1.
- 2-Methyl-4-amino-5-hydroxymethylpyrimidine diphosphate + 4-Methyl-5-(2-phosphoethyl)-thiazole + H+ → Diphosphate + Thiamin monophosphate in the cytosol. Thiamine-phosphate diphosphorylase (EC 2.5.1.3), encoded by WP_022501875.1 or WP_022502872.1 or WP_055306161.1.
- ATP + Thiamin monophosphate → ADP + Thiamine diphosphate in the cytosol. Thiamine-phosphate kinase (EC 2.7.4.16), no gene assigned.
- 2 H2O + Thiamine diphosphate → H+ + 2 Phosphate + Thiamin in the cytosol. Acidphosphatase (EC 3.1.3.2), no gene assigned.
- L-Alanine + Pyridoxal 5'-phosphate → Pyridoxamine 5'-phosphate + Pyruvate in the cytosol. Alanine transaminase, encoded by WP_090140104.1.
- H2O + O2 + Pyridoxamine 5'-phosphate → Hydrogen peroxide + Ammonium + Pyridoxal 5'-phosphate in the cytosol. Pyridoxamine 5'-phosphate oxidase (EC 1.4.3.5), encoded by WP_055174111.1.
- D-Alanine + Pyridoxal 5'-phosphate → Pyridoxamine 5'-phosphate + Pyruvate in the cytosol. D-alanine transaminase, encoded by WP_090140104.1.
- L-Glutamate + 2-Oxo-3-hydroxy-4-phosphobutanoate ⇌ 2-Oxoglutarate + O-Phospho-4-hydroxy-L-threonine in the cytosol. O-Phospho-4-hydroxy-L-threonine:2-oxoglutarate aminotransferase (EC 2.6.1.52), encoded by WP_090139859.1.
- H2O + O-Phospho-4-hydroxy-L-threonine → 4-Hydroxy-L-threonine + Phosphate in the cytosol. 4-Hydroxy-L-threonine synthase (EC 4.2.3.1), encoded by WP_055174122.1.
- 4-Hydroxy-L-threonine + ATP → ADP + H+ + O-Phospho-4-hydroxy-L-threonine in the cytosol. 4-Hydroxy-L-threonine kinase (EC 2.7.1), no gene assigned.
- 5-amino-1-(5-phospho-D-ribosyl)imidazole + H2O + NAD+ → 4-Amino-2-methyl-5-phosphomethylpyrimidine + 2 Formate + 3 H+ + NADH in the cytosol. 4-amino-2-methyl-5-phosphomethylpyrimidine synthetase, encoded by WP_090140981.1.
- 4-Amino-2-methyl-5-phosphomethylpyrimidine + ATP → 2-Methyl-4-amino-5-hydroxymethylpyrimidine diphosphate + ADP in the cytosol. Phosphomethylpyrimidine kinase (EC 2.7.4.7), encoded by WP_055306161.1.
- 2-Methyl-4-amino-5-hydroxymethylpyrimidine diphosphate + H2O → 4-Amino-2-methyl-5-phosphomethylpyrimidine + H+ + Phosphate in the cytosol. 2-Methyl-4-amino-5-hydroxymethylpyrimidine diphosphatase, encoded by WP_090139482.1.
- 5-Amino-6-(5'-phosphoribosylamino)uracil + H+ + NADPH → 5-Amino-6-(5'-phosphoribitylamino)uracil + NADP+ in the cytosol. 5-amino-6-(5-phosphoribosylamino)uracil reductase (EC 1.1.1.193), no gene assigned.
- 5-Amino-6-(5'-phosphoribitylamino)uracil + H2O → 4-(1-D-Ribitylamino)-5-aminouracil + Phosphate in the cytosol. Pyrimidine phosphatase (EC 3.1.3.-), no gene assigned.
- 4-(1-D-Ribitylamino)-5-aminouracil + 3,4-dihydroxy-2-butanone 4-phosphate → 6,7-Dimethyl-8-(1-D-ribityl)lumazine + 2 H2O + Phosphate in the cytosol. Riboflavin synthase (EC 2.5.1.78), encoded by WP_022501861.1 or (WP_022501861.1 and WP_090139681.1).
- 2 6,7-Dimethyl-8-(1-D-ribityl)lumazine → 4-(1-D-Ribitylamino)-5-aminouracil + Riboflavin in the cytosol. Riboflavin synthase (EC 2.5.1.9), encoded by WP_022501861.1 or (WP_022501861.1 and WP_090139681.1).
- ATP + Riboflavin → ADP + FMN + H+ in the cytosol. Riboflavin kinase (EC 2.7.1.26), encoded by WP_022502036.1.
- ATP + FMN + H+ → FAD + Diphosphate in the cytosol. FMN adenylyltransferase (EC 2.7.7.2), encoded by WP_022502036.1.
- L-Aspartate + Ubiquinone-8 → H+ + Iminoaspartate + Ubiquinol-8 in the cytosol. L-aspartate oxidase, no gene assigned.
- L-Aspartate + O2 → H+ + Hydrogen peroxide + Iminoaspartate in the cytosol. L-aspartate oxidase (EC 1.4.3.16), no gene assigned.
- Dethiobiotin + 2 Sulfur ⇌ Biotin + Hydrogen sulfide in the cytosol. Biotin synthase (EC 2.8.1.6), encoded by WP_090141137.1.
- D-Ribulose 5-phosphate → 3,4-dihydroxy-2-butanone 4-phosphate + Formate + H+ in the cytosol. 3,4-Dihydroxy-2-butanone-4-phosphate synthase (EC 4.1.99.12), encoded by WP_055306357.1.
- D-Erythrose 4-phosphate + H2O + NAD+ ⇌ 4-Phospho-D-erythronate + 2 H+ + NADH in the cytosol. Erythrose 4-phosphate dehydrogenase (EC 1.2.1.72), no gene assigned.
- 4-Phospho-D-erythronate + NAD+ ⇌ H+ + NADH + 2-Oxo-3-hydroxy-4-phosphobutanoate in the cytosol. Erythronate 4-phosphate (4per) dehydrogenase (EC 1.1.1.290), no gene assigned.
- ATP + GDP → AMP + H+ + Guanosine 3',5'-bis(diphosphate) in the cytosol. GDP diphosphokinase (EC 2.7.6.5), encoded by WP_055306711.1.
- H2O + Guanosine 3',5'-bis(diphosphate) → GDP + Diphosphate in the cytosol. Guanosine-3',5'-bis(diphosphate) 3'-diphosphatase (EC 3.1.7.2), no gene assigned.
- Oxidized glutathione + H+ + NADPH ⇌ 2 Reduced glutathione + NADP+ in the cytosol. Glutathione oxidoreductase (EC 1.8.1.7), no gene assigned.
- GTP + H2O → 2-Amino-4-hydroxy-6-(erythro-1,2,3-trihydroxypropyl)dihydropteridine triphosphate + Formate + H+ in the cytosol. GTP cyclohydrolase I (EC 3.5.4.16), encoded by WP_090139559.1 or WP_090139775.1.
- 2-Amino-4-hydroxy-6-(erythro-1,2,3-trihydroxypropyl)dihydropteridine triphosphate + H2O → Dihydroneopterin monophosphate + H+ + Diphosphate in the cytosol. Dihydroneopterin triphosphate pyrophosphatase (EC 3.6.1.67), encoded by WP_090139483.1 or WP_090140218.1.
- Dihydroneopterin monophosphate + H2O → Dihydroneopterin + Phosphate in the cytosol. Dihydroneopterin monophosphate dephosphorylase (EC 3.6.1.-), encoded by WP_022501828.1 or WP_090140218.1.
- Dihydroneopterin ⇌ 6-hydroxymethyl dihydropterin + Glycolaldehyde in the cytosol. Dihydroneopterin aldolase reversible (EC 4.1.2.25), encoded by WP_022206287.1.
- 6-hydroxymethyl dihydropterin + ATP → 6-hydroxymethyl-dihydropterin pyrophosphate + AMP + H+ in the cytosol. 6-hydroxymethyl-dihydropterin pyrophosphokinase (EC 2.7.6.3), no gene assigned.
- ATP + GTP → AMP + Guanosine 3'-diphosphate 5'-triphosphate + H+ in the cytosol. GTP diphosphokinase (EC 2.7.6.5), encoded by WP_055174762.1 or WP_055306711.1.
- Guanosine 3'-diphosphate 5'-triphosphate + H2O → GTP + Diphosphate in the cytosol. Guanosine 3'-diphosphate 5'-triphosphate 3'-diphosphatase (EC 3.1.7.2), no gene assigned.
- 4-Methyl-5-(2-hydroxyethyl)-thiazole + ATP → 4-Methyl-5-(2-phosphoethyl)-thiazole + ADP + H+ in the cytosol. Hydroxyethylthiazole kinase (EC 2.7.1.50), encoded by WP_090140157.1.
- 4-Amino-5-hydroxymethyl-2-methylpyrimidine + ATP → 4-Amino-2-methyl-5-phosphomethylpyrimidine + ADP + H+ in the cytosol. Hydroxymethylpyrimidine kinase (ATP) (EC 2.7.1.49), encoded by WP_055306161.1.
- H2O + NAD+ → AMP + 2 H+ + NMN in the cytosol. NAD diphosphatase (EC 3.6.1.9), encoded by WP_022502072.1 or WP_055306958.1.
- ATP + H+ + NMN → NAD+ + Diphosphate in the cytosol. Nicotinamide-nucleotide adenylyltransferase (EC 2.7.7.18), encoded by WP_090139999.1.
- ATP + NAD+ → ADP + H+ + NADP+ in the cytosol. NAD kinase (EC 2.7.1.23), encoded by WP_022503182.1.
- ATP + Deamino-NAD+ + Ammonium → AMP + H+ + NAD+ + Diphosphate in the cytosol. NAD synthase (nh3) (EC 6.3.1.5), encoded by WP_090139784.1.
- ATP + H2O + Nicotinate + 5-Phospho-alpha-D-ribose 1-diphosphate → ADP + Nicotinate D-ribonucleotide + Phosphate + Diphosphate in the cytosol. Nicotinic acid mononucleotide pyrophosphorylase (EC 6.3.4.21), encoded by WP_055176532.1.
- O-Succinylbenzoyl-CoA → CoA + 1,4-Dihydroxy-2-naphthoate in the cytosol. Naphthoate synthase (EC 4.1.3.36), no gene assigned.
- ATP + (R)-Pantothenate → D-4'-Phosphopantothenate + ADP + H+ in the cytosol. Pantothenate kinase (EC 2.7.1.33), encoded by WP_055307184.1.
- D-4'-Phosphopantothenate + CTP + L-Cysteine → N-((R)-4-Phosphopantothenoyl)-L-cysteine + CMP + H+ + Diphosphate in the cytosol. Phosphopantothenate-cysteine ligase (EC 6.3.2.5), encoded by WP_022502183.1.
- N-((R)-4-Phosphopantothenoyl)-L-cysteine + H+ → CO2 + Pantetheine 4'-phosphate in the cytosol. Phosphopantothenoylcysteine decarboxylase (EC 4.1.1.36), encoded by WP_022502183.1.
- ATP + H+ + Pantetheine 4'-phosphate → Dephospho-CoA + Diphosphate in the cytosol. Pantetheine-phosphate adenylyltransferase (EC 2.7.7.3), encoded by WP_055174771.1.
- ATP + Dephospho-CoA → ADP + CoA + H+ in the cytosol. Dephospho-CoA kinase (EC 2.7.1.24), encoded by WP_022503194.1.
- 5'-Deoxyadenosine + H2O → 5'-deoxyribose + Adenine in the cytosol. 5'-deoxyadenosine nuclosidase, no gene assigned.
- [2Fe-2S] iron-sulfur cluster + S-Adenosyl-L-methionine + Dethiobiotin → [2Fe-1S] desulfurated iron-sulfur cluster + Biotin + 5'-Deoxyadenosine + H+ + L-Methionine in the cytosol. Biotin synthase, no gene assigned.
- [2Fe-1S] desulfurated iron-sulfur cluster + IscS with bound sulfur + IscU scaffold protein → 4 H+ + IscS sulfur acceptor protein + IscU with bound [2Fe-2S] cluster in the cytosol. ISC [2Fe-2S] regeneration, encoded by (WP_022502820.1 and WP_022502869.1) or (WP_022502820.1 and WP_090139727.1) or (WP_022502820.1 and WP_090139744.1).
- L-Cysteine + IscS sulfur acceptor protein → L-Alanine + IscS with bound sulfur in the cytosol. ISC Cysteine desulfuration, encoded by WP_022502869.1 or WP_090139727.1 or WP_090139744.1.
- 4 H+ + IscU with bound [2Fe-2S] cluster → [2Fe-2S] iron-sulfur cluster + IscU scaffold protein in the cytosol. ISC [2Fe-2S] Transfer, encoded by (WP_022502820.1 and WP_022502869.1) or (WP_022502820.1 and WP_090139744.1).

Genes: WP_090139482.1, WP_055174122.1, WP_090139794.1, WP_090139796.1, WP_090140104.1, WP_090140981.1, WP_090141137.1, WP_022502389.1, WP_055306357.1, WP_022502292.1, WP_090140903.1, WP_022206287.1, WP_022503179.1, WP_022502003.1, WP_090140644.1, WP_022501828.1, WP_090140218.1, WP_090139483.1, WP_022503194.1, WP_055174431.1, WP_055174851.1, WP_022502036.1, WP_055306711.1, WP_090139559.1, WP_090139775.1, WP_055174762.1, WP_090140157.1, WP_055306161.1, WP_022502820.1, WP_022502869.1, WP_090139727.1, WP_090139744.1, WP_022502879.1, WP_022502666.1, WP_022502770.1, WP_022503033.1, WP_022502072.1, WP_055306958.1, WP_022503182.1, WP_090139784.1, WP_055176532.1, WP_090139999.1, WP_090139478.1, WP_090139859.1, WP_055307184.1, WP_022502183.1, WP_055174771.1, WP_055174111.1, WP_090139473.1, WP_022501861.1, WP_090139681.1, WP_022501877.1, WP_022501875.1, WP_022502872.1, WP_022502670.1